One subsystem of Results_151012_glucose_0.25_iMM904_NADcorrected_1127_FTHFLm_YPD_g_m_n_c (tlawrence3/Tasmanian-Devil), a genome-scale metabolic model of Saccharomyces cerevisiae S288C: 9 reactions and 2 genes.
The model file names no subsystems; reactions are grouped by the subsystem or pathway that their identifiers have in BiGG, VMH, KEGG or MetaCyc, so a group may be only a fragment of its pathway.

1. 4 amino 5 hydroxymethyl 2 methylpyrimidine synthetase
   5 amino 1 5 phospho D ribosyl imidazole -> 4 Amino 5 hydroxymethyl 2 methylpyrimidine + Glycolaldehyde  (cytosol)

2. Thiamin diphosphatase  extracellular, EC 3.1.3.2
   Thiamine_diphosphate -> Thiamin  (extracellular space)
   Genes: PHO3

3. Thiamin phosphatase, EC 3.1.3.2
   Thiamin_monophosphate -> Thiamin  (cytosol)

4. Thiamine diphosphokinase, EC 2.7.6.2
   Thiamin -> Thiamine_diphosphate  (cytosol)
   Genes: THI80

5. Thiamine diphosphate kinase, EC 2.7.4.15, 2.7.6.2
   Thiamine_diphosphate -> Thiamin_triphosphate  (cytosol)
   Genes: THI80

6. Thiaminase, EC 3.5.99.2
   Thiamin -> 4 Amino 5 hydroxymethyl 2 methylpyrimidine + 4 Methyl 5 2 hydroxyethyl thiazole  (cytosol)

7. Thiamin phosphatase  extracellular, EC 3.1.3.2
   Thiamin_monophosphate -> Thiamin  (extracellular space)
   Genes: PHO3

8. Thiazole phosphate synthesis  xylulose 5 phosphate   yeast specific
   O Acetyl L homoserine + L_Cysteine + Glycine + D Xylulose 5 phosphate -> 4_Aminobutanoate + 4 Methyl 5 2 phosphoethyl thiazole + Acetate + CO2 + Pyruvate  (cytosol)

9. Thiazole phosphate synthesis  ribose 5 phosphate   yeast specifc
   O Acetyl L homoserine + L_Cysteine + Glycine + alpha D Ribose 5 phosphate -> 4_Aminobutanoate + 4 Methyl 5 2 phosphoethyl thiazole + Acetate + CO2 + Pyruvate  (cytosol)

Genes: PHO3, THI80

Subsystem: Thiamine metabolism